A KEGG organism pathway
Organism: Escherichia coli B REL606 (Prokaryotes > Bacteria > Enterobacteria > Escherichia)
Genes are placed on KEGG's reference pathway by orthology. The organism may not use every step.

## Reaction sequence 1
1) Nitrate => Nitrite. Nitrite + Acceptor + H2O <=> Nitrate + Reduced acceptor (R00798, EC 1.7.99.-). Catalysed by nitrate reductase / nitrite oxidoreductase, alpha subunit: narG (ECB_01202), narZ (ECB_01426); nitrate reductase / nitrite oxidoreductase, beta subunit: narH (ECB_01203), narY (ECB_01425); nitrate reductase gamma subunit: narI (ECB_01205), narV (ECB_01423); nitrate reductase (cytochrome): napA (ECB_02133); nitrate reductase (cytochrome), electron transfer subunit: napB (ECB_02130). Alternatively: Nitrate + Hydroquinone <=> Nitrite + Quinone + H2O (R09497, EC 1.7.5.1). Catalysed by nitrate reductase / nitrite oxidoreductase, alpha subunit: narG, narZ; nitrate reductase / nitrite oxidoreductase, beta subunit: narH, narY; nitrate reductase gamma subunit: narI, narV. Alternatively: 2 Ferrocytochrome + Nitrate <=> 2 Ferricytochrome + Nitrite + H2O (R03071, EC 1.9.6.1). Catalysed by nitrate reductase (cytochrome): napA.
2) Nitrite => Ammonia. Ammonia + 3 NAD+ + 2 H2O <=> Nitrite + 3 NADH + 3 H+ (R00787, EC 1.7.1.15). Catalysed by nitrite reductase (NADH) large subunit: nirB (ECB_03216); nitrite reductase (NADH) small subunit: nirD (ECB_03217). Alternatively: Ammonia + 2 H2O + 6 Ferricytochrome c <=> Nitrite + 6 Ferrocytochrome c + 6 H+ (R05712, EC 1.7.2.2). Catalysed by nitrite reductase (cytochrome c-552): nrfA (ECB_03942).

## Further reactions
* Carbamoyl phosphate => Carbamate. ATP + Carbamate <=> ADP + Carbamoyl phosphate (R01395, EC 2.7.2.2). Catalysed by carbamate kinase: yahI (ECB_00278), arcC (ECB_00471), yqeA (ECB_02707), ECB_03712.
* Ammonia => L-Glutamine. ATP + L-Glutamate + Ammonia <=> ADP + Orthophosphate + L-Glutamine (R00253, EC 6.3.1.2). Catalysed by glutamine synthetase: glnA (ECB_03755).
* L-Glutamate <=> Ammonia. L-Glutamate + NADP+ + H2O <=> 2-Oxoglutarate + Ammonia + NADPH + H+ (R00248, EC 1.4.1.13, 1.4.1.4). Catalysed by glutamate dehydrogenase (NADP+): gdhA (ECB_01730); glutamate synthase (NADPH) large chain: gltB (ECB_03077); glutamate synthase (NADPH) small chain: gltD (ECB_03078).
* L-Glutamine => L-Glutamate. 2 L-Glutamate + NADP+ <=> L-Glutamine + 2-Oxoglutarate + NADPH + H+ (R00114, EC 1.4.1.13). Catalysed by glutamate synthase (NADPH) large chain: gltB; glutamate synthase (NADPH) small chain: gltD.
* CO2 => HCO3-. HCO3- + H+ <=> CO2 + H2O (R10092, EC 4.2.1.1). Catalysed by carbonic anhydrase: yadF (ECB_00125), cynT (ECB_00293).
* HCO3- + Cyanate => Carbamate. Cyanate + H+ + HCO3- <=> CO2 + Carbamate (R03546, EC 4.2.1.104). Catalysed by cyanate lyase: cynS (ECB_00294).
* Hydroxylamine => Ammonia. Ammonia + NAD+ + H2O <=> Hydroxylamine + NADH + H+ (R00143, EC 1.7.99.1). Catalysed by hydroxylamine reductase: hcp (ECB_00878).

## Other genes on the map
* narK (ECB_01201): nitrate/nitrite transporter [K02575]
* narU (ECB_01427): nitrate/nitrite transporter [K02575]

The pathway described above: Nitrogen metabolism - Escherichia coli B REL606
KEGG pathway ebr00910
Class: Metabolism > Energy metabolism

The biological process of the nitrogen cycle is a complex interplay among different microorganisms catalyzing different reactions, where nitrogen is found in various oxidation states ranging from +5 in nitrate to -3 in ammonia. The core nitrogen cycle involves four reduction pathways and two oxidation pathways. Nitrogen fixation is the process of reducing atmospheric molecular nitrogen to ammonia, a biologically useful reduced form incorporated into amino acids and other vital compounds. The ability of fixing atmospheric nitrogen by the nitrogenase enzyme complex is present in restricted prokaryotes (diazotrophs). The other reduction pathways are assimilatory nitrate reduction and dissimilatory nitrate reduction both for conversion to ammonia, and denitrification. Denitrification is a respiration in which nitrate or nitrite is reduced as a terminal electron acceptor under low oxygen or anoxic conditions, producing gaseous nitrogen compounds (N2, NO and N2O) to the atmosphere. The two oxidation pathways are nitrification and anaerobic ammonium oxidation (anammox). Nitrification is the oxidation of ammonia (NH3) with oxygen into nitrite followed by the oxidation of nitrite into nitrate. The first step is performed by ammonia-oxidizing microorganisms (e.g., Nitrosomonas and Nitrosococcus) and the second step by nitrite-oxidizing microorganisms (e.g., Nitrobacter). Anammox is a biochemical process of oxidizing ammonium (NH4+) into dinitrogen gas (N2) using nitrite as an electron acceptor. It occurs in the anammoxosome, a membrane bound compartment inside the cytoplasm, of anammox bacteria (e.g., Planctomycetes).

## Modules complete in this genome
* Dissimilatory nitrate reduction, nitrate => ammonia (M00530)
